Pathway: Biosynthesis of cofactors - Streptococcus agalactiae NGBS572
KEGG pathway sagg01240
Organism: Streptococcus agalactiae NGBS572 (Prokaryotes > Bacteria > Bacilli > Streptococcus)
Genes are placed on KEGG's reference pathway by orthology. The organism may not use every step.
Class: Pathway map

## Riboflavin biosynthesis, plants and bacteria, GTP => riboflavin/FMN/FAD (module M00125, complete in this genome)
(1) GTP => 2,5-Diamino-6-(5-phospho-D-ribosylamino)pyrimidin-4(3H)-one. GTP + 4 H2O <=> Formate + 2,5-Diamino-6-(5-phospho-D-ribosylamino)pyrimidin-4(3H)-one + 2 Orthophosphate (R00425, EC 3.5.4.25). Catalysed by 3,4-dihydroxy 2-butanone 4-phosphate synthase / GTP cyclohydrolase II: EN73_04185.
(2) 2,5-Diamino-6-(5-phospho-D-ribosylamino)pyrimidin-4(3H)-one => 5-Amino-6-(5'-phosphoribosylamino)uracil. 2,5-Diamino-6-(5-phospho-D-ribosylamino)pyrimidin-4(3H)-one + H2O <=> 5-Amino-6-(5'-phosphoribosylamino)uracil + Ammonia (R03459, EC 3.5.4.26). Catalysed by diaminohydroxyphosphoribosylaminopyrimidine deaminase / 5-amino-6-(5-phosphoribosylamino)uracil reductase: EN73_04175.
(3) 5-Amino-6-(5'-phosphoribosylamino)uracil => 5-Amino-6-(5'-phospho-D-ribitylamino)uracil. 5-Amino-6-(5'-phospho-D-ribitylamino)uracil + NADP+ <=> 5-Amino-6-(5'-phosphoribosylamino)uracil + NADPH + H+ (R03458, EC 1.1.1.193). Catalysed by diaminohydroxyphosphoribosylaminopyrimidine deaminase / 5-amino-6-(5-phosphoribosylamino)uracil reductase: EN73_04175.
(4) 5-Amino-6-(5'-phospho-D-ribitylamino)uracil => 5-Amino-6-(1-D-ribitylamino)uracil. 5-Amino-6-(5'-phospho-D-ribitylamino)uracil + H2O <=> 5-Amino-6-(1-D-ribitylamino)uracil + Orthophosphate (R07280, EC 3.1.3.104). Catalysed by 5-amino-6-(5-phospho-D-ribitylamino)uracil phosphatase: EN73_02100.
(5) New starting compound: D-Ribulose 5-phosphate => L-3,4-Dihydroxybutan-2-one 4-phosphate. D-Ribulose 5-phosphate <=> L-3,4-Dihydroxybutan-2-one 4-phosphate + Formate (R07281, EC 4.1.99.12). Catalysed by 3,4-dihydroxy 2-butanone 4-phosphate synthase / GTP cyclohydrolase II: EN73_04185.
(6) 5-Amino-6-(1-D-ribitylamino)uracil + L-3,4-Dihydroxybutan-2-one 4-phosphate => 6,7-Dimethyl-8-(D-ribityl)lumazine. 5-Amino-6-(1-D-ribitylamino)uracil + L-3,4-Dihydroxybutan-2-one 4-phosphate <=> 6,7-Dimethyl-8-(D-ribityl)lumazine + 2 H2O + Orthophosphate (R04457, EC 2.5.1.78). Catalysed by 6,7-dimethyl-8-ribityllumazine synthase: ribH (EN73_04190).
(7) 6,7-Dimethyl-8-(D-ribityl)lumazine => Riboflavin. 2 6,7-Dimethyl-8-(D-ribityl)lumazine <=> Riboflavin + 5-Amino-6-(1-D-ribitylamino)uracil (R00066, EC 2.5.1.9). Catalysed by riboflavin synthase: EN73_04180.
(8) Riboflavin => FMN. ATP + Riboflavin <=> ADP + FMN (R00549, EC 2.7.1.26). Catalysed by riboflavin kinase / FMN adenylyltransferase: EN73_05270.
(9) FMN => FAD. ATP + FMN <=> Diphosphate + FAD (R00161, EC 2.7.7.2). Catalysed by riboflavin kinase / FMN adenylyltransferase: EN73_05270.

## Pyrimidine ribonucleotide biosynthesis, UMP => UDP/UTP,CDP/CTP (module M00052, complete in this genome)
(1) UMP <=> UDP. ATP + UMP <=> ADP + UDP (R00158, EC 2.7.4.22). Catalysed by uridylate kinase: pyrH (EN73_07450).
(2) UDP <=> UTP. ATP + UDP <=> ADP + UTP (R00156, EC 2.7.4.6). Catalysed by nucleoside-diphosphate kinase: EN73_04935.
(3) UTP => CTP. ATP + UTP + Ammonia <=> ADP + Orthophosphate + CTP (R00571, EC 6.3.4.2). Catalysed by CTP synthase: EN73_00780. Alternatively: ATP + UTP + L-Glutamine + H2O <=> ADP + Orthophosphate + CTP + L-Glutamate (R00573, EC 6.3.4.2). Catalysed by CTP synthase: EN73_00780.
(4) CTP <=> CDP. ATP + CDP <=> ADP + CTP (R00570, EC 2.7.4.6). Catalysed by nucleoside-diphosphate kinase: EN73_04935.

## Coenzyme A biosynthesis, pantothenate => CoA (module M00120, complete in this genome)
(1) Pantothenate => D-4'-Phosphopantothenate. ATP + Pantothenate <=> ADP + D-4'-Phosphopantothenate (R03018, EC 2.7.1.33). Catalysed by type I pantothenate kinase: EN73_05050.
(2) D-4'-Phosphopantothenate => (R)-4'-Phosphopantothenoyl-L-cysteine. CTP + D-4'-Phosphopantothenate + L-Cysteine <=> CMP + Diphosphate + (R)-4'-Phosphopantothenoyl-L-cysteine (R04231, EC 6.3.2.5). Catalysed by phosphopantothenate---cysteine ligase (CTP): EN73_05505.
(3) (R)-4'-Phosphopantothenoyl-L-cysteine => Pantetheine 4'-phosphate. (R)-4'-Phosphopantothenoyl-L-cysteine <=> Pantetheine 4'-phosphate + CO2 (R03269, EC 4.1.1.36). Catalysed by phosphopantothenoylcysteine decarboxylase: EN73_05510.
(4) Pantetheine 4'-phosphate => Dephospho-CoA. ATP + Pantetheine 4'-phosphate <=> Diphosphate + Dephospho-CoA (R03035, EC 2.7.7.3). Catalysed by pantetheine-phosphate adenylyltransferase: EN73_02735.
(5) Dephospho-CoA => CoA. ATP + Dephospho-CoA <=> ADP + CoA (R00130, EC 2.7.1.24). Catalysed by dephospho-CoA kinase: EN73_07340.

## Adenine ribonucleotide biosynthesis, IMP => ADP,ATP (module M00049, complete in this genome)
(1) IMP => N6-(1,2-Dicarboxyethyl)-AMP. GTP + IMP + L-Aspartate <=> GDP + Orthophosphate + N6-(1,2-Dicarboxyethyl)-AMP (R01135, EC 6.3.4.4). Catalysed by adenylosuccinate synthase: EN73_08910.
(2) N6-(1,2-Dicarboxyethyl)-AMP => AMP. N6-(1,2-Dicarboxyethyl)-AMP <=> Fumarate + AMP (R01083, EC 4.3.2.2). Catalysed by adenylosuccinate lyase: EN73_00410.
(3) AMP => ADP. ATP + AMP <=> 2 ADP (R00127, EC 2.7.4.3). Catalysed by adenylate kinase: EN73_00570.
(4) ADP => ATP. ATP + NDP <=> ADP + Nucleoside triphosphate (R00331, EC 2.7.4.6). Catalysed by nucleoside-diphosphate kinase: EN73_04935.

## C1-unit interconversion, prokaryotes (module M00140, complete in this genome)
(1) Tetrahydrofolate => 5,10-Methylenetetrahydrofolate. 5,10-Methylenetetrahydrofolate + Glycine + H2O <=> Tetrahydrofolate + L-Serine (R00945, EC 2.1.2.1). Catalysed by glycine hydroxymethyltransferase: glyA (EN73_05550).
(2) 5,10-Methylenetetrahydrofolate <=> 5,10-Methenyltetrahydrofolate. 5,10-Methylenetetrahydrofolate + NADP+ <=> 5,10-Methenyltetrahydrofolate + NADPH (R01220, EC 1.5.1.5). Catalysed by methylenetetrahydrofolate dehydrogenase (NADP+) / methenyltetrahydrofolate cyclohydrolase: EN73_02930.
(3) 5,10-Methenyltetrahydrofolate <=> 10-Formyltetrahydrofolate. 5,10-Methenyltetrahydrofolate + H2O <=> 10-Formyltetrahydrofolate + H+ (R01655, EC 3.5.4.9). Catalysed by methylenetetrahydrofolate dehydrogenase (NADP+) / methenyltetrahydrofolate cyclohydrolase: EN73_02930.
(4) 10-Formyltetrahydrofolate => Tetrahydrofolate. Tetrahydrofolate + Formate + ATP <=> ADP + Orthophosphate + 10-Formyltetrahydrofolate (R00943, EC 6.3.4.3). Catalysed by formate--tetrahydrofolate ligase: EN73_05465.

## Tetrahydrofolate biosynthesis, mediated by ribA and trpF, GTP => THF (module M00840, partly present)
(1) GTP => 2,5-Diamino-6-(5-phospho-D-ribosylamino)pyrimidin-4(3H)-one. Reaction R00425 (EN73_04185), as in step 1 of module M00125.
(2) 2,5-Diamino-6-(5-phospho-D-ribosylamino)pyrimidin-4(3H)-one => Dihydroneopterin phosphate. Reaction R11072. No gene is listed for this step.
(3) Dihydroneopterin phosphate => 7,8-Dihydroneopterin. Reaction R04621. No gene is listed for this step.
(4) 7,8-Dihydroneopterin => 6-(Hydroxymethyl)-7,8-dihydropterin. 7,8-Dihydroneopterin <=> Glycolaldehyde + 6-(Hydroxymethyl)-7,8-dihydropterin (R03504, EC 4.1.2.25). Catalysed by 7,8-dihydroneopterin aldolase/epimerase/oxygenase: EN73_05750.
(5) 6-(Hydroxymethyl)-7,8-dihydropterin => 6-Hydroxymethyl-7,8-dihydropterin diphosphate. ATP + 6-(Hydroxymethyl)-7,8-dihydropterin <=> AMP + 6-Hydroxymethyl-7,8-dihydropterin diphosphate (R03503, EC 2.7.6.3). Catalysed by 2-amino-4-hydroxy-6-hydroxymethyldihydropteridine diphosphokinase: EN73_05745.
(6) From the product of step 4: 6-(Hydroxymethyl)-7,8-dihydropterin => Dihydropteroate. 6-(Hydroxymethyl)-7,8-dihydropterin + 4-Aminobenzoate <=> Dihydropteroate + H2O (R03066, EC 2.5.1.15). Catalysed by dihydropteroate synthase: EN73_05755.
(7) From the product of step 5: 6-Hydroxymethyl-7,8-dihydropterin diphosphate => Dihydropteroate. 6-Hydroxymethyl-7,8-dihydropterin diphosphate + 4-Aminobenzoate <=> Diphosphate + Dihydropteroate (R03067, EC 2.5.1.15). Catalysed by dihydropteroate synthase: EN73_05755.
(8) Dihydropteroate => Dihydrofolate. ATP + Dihydropteroate + L-Glutamate <=> ADP + Orthophosphate + Dihydrofolate (R02237, EC 6.3.2.12, 6.3.2.17). Catalysed by dihydrofolate synthase / folylpolyglutamate synthase: EN73_05765.
(9) Dihydrofolate <=> Tetrahydrofolate. Tetrahydrofolate + NAD+ <=> Dihydrofolate + NADH + H+ (R00936, EC 1.5.1.3). Catalysed by dihydrofolate reductase: EN73_06460. Alternatively: Tetrahydrofolate + NADP+ <=> Dihydrofolate + NADPH + H+ (R00939, EC 1.5.1.3). Catalysed by dihydrofolate reductase: EN73_06460.

## De novo pyrimidine biosynthesis, glutamine (+ PRPP) => UMP (module M00051, partly present)
(1) L-Glutamine => Carbamoyl phosphate. 2 ATP + L-Glutamine + HCO3- + H2O <=> 2 ADP + Orthophosphate + L-Glutamate + Carbamoyl phosphate (R00575, EC 6.3.5.5). Catalysed by carbamoyl-phosphate synthase large subunit: EN73_06710; carbamoyl-phosphate synthase small subunit: EN73_06715.
(2) Carbamoyl phosphate => N-Carbamoyl-L-aspartate. Carbamoyl phosphate + L-Aspartate <=> Orthophosphate + N-Carbamoyl-L-aspartate (R01397, EC 2.1.3.2). Catalysed by aspartate carbamoyltransferase catalytic subunit: EN73_05415.
(3) N-Carbamoyl-L-aspartate => (S)-Dihydroorotate. (S)-Dihydroorotate + H2O <=> N-Carbamoyl-L-aspartate (R01993, EC 3.5.2.3). Catalysed by dihydroorotase: EN73_05420.
(4) (S)-Dihydroorotate => Orotate. (S)-Dihydroorotate + Fumarate <=> Orotate + Succinate (R01867, EC 1.3.98.1). Catalysed by dihydroorotate dehydrogenase (fumarate): EN73_02995.
(5) Orotate + 5-Phospho-alpha-D-ribose 1-diphosphate => Orotidine 5'-phosphate. Orotidine 5'-phosphate + Diphosphate <=> Orotate + 5-Phospho-alpha-D-ribose 1-diphosphate (R01870, EC 2.4.2.10). Catalysed by orotate phosphoribosyltransferase: EN73_05425.
(6) Orotidine 5'-phosphate => UMP. Orotidine 5'-phosphate <=> UMP + CO2 (R00965, EC 4.1.1.23). Catalysed by orotidine-5'-phosphate decarboxylase: EN73_05430.

## Pimeloyl-ACP biosynthesis, BioC-BioH pathway, malonyl-ACP => pimeloyl-ACP (module M00572, partly present)
(1) Malonyl-[acyl-carrier protein] => Malonyl-[acp] methyl ester. Reaction R09543. No gene is listed for this step.
(2) Malonyl-[acp] methyl ester => 3-Ketoglutaryl-[acp] methyl ester. Malonyl-[acp] methyl ester + Malonyl-[acyl-carrier protein] <=> 3-Ketoglutaryl-[acp] methyl ester + CO2 + Acyl-carrier protein (R10115, EC 2.3.1.179). Catalysed by 3-oxoacyl-[acyl-carrier-protein] synthase II: EN73_02035.
(3) 3-Ketoglutaryl-[acp] methyl ester => 3-Hydroxyglutaryl-[acp] methyl ester. 3-Ketoglutaryl-[acp] methyl ester + NADPH + H+ <=> 3-Hydroxyglutaryl-[acp] methyl ester + NADP+ (R10116, EC 1.1.1.100). Catalysed by 3-oxoacyl-[acyl-carrier protein] reductase: EN73_02030, fabG (EN73_07600).
(4) 3-Hydroxyglutaryl-[acp] methyl ester => Enoylglutaryl-[acp] methyl ester. 3-Hydroxyglutaryl-[acp] methyl ester <=> Enoylglutaryl-[acp] methyl ester + H2O (R10117, EC 4.2.1.59). Catalysed by 3-hydroxyacyl-[acyl-carrier-protein] dehydratase: EN73_02045, EN73_03765.
(5) Enoylglutaryl-[acp] methyl ester => Glutaryl-[acp] methyl ester. Reaction R10118. No gene is listed for this step.
(6) Glutaryl-[acp] methyl ester => 3-Ketopimeloyl-[acp] methyl ester. Glutaryl-[acp] methyl ester + Malonyl-[acyl-carrier protein] <=> 3-Ketopimeloyl-[acp] methyl ester + CO2 + Acyl-carrier protein (R10119, EC 2.3.1.179). Catalysed by 3-oxoacyl-[acyl-carrier-protein] synthase II: EN73_02035.
(7) 3-Ketopimeloyl-[acp] methyl ester => 3-Hydroxypimeloyl-[acp] methyl ester. 3-Ketopimeloyl-[acp] methyl ester + NADPH + H+ <=> 3-Hydroxypimeloyl-[acp] methyl ester + NADP+ (R10120, EC 1.1.1.100). Catalysed by 3-oxoacyl-[acyl-carrier protein] reductase: EN73_02030, fabG.
(8) 3-Hydroxypimeloyl-[acp] methyl ester => Enoylpimeloyl-[acp] methyl ester. 3-Hydroxypimeloyl-[acp] methyl ester <=> Enoylpimeloyl-[acp] methyl ester + H2O (R10121, EC 4.2.1.59). Catalysed by 3-hydroxyacyl-[acyl-carrier-protein] dehydratase: EN73_02045, EN73_03765.
(9) Enoylpimeloyl-[acp] methyl ester => Pimeloyl-[acyl-carrier protein] methyl ester. Reaction R10122. No gene is listed for this step.
(10) Pimeloyl-[acyl-carrier protein] methyl ester => Pimeloyl-[acyl-carrier protein]. Reaction R09725. No gene is listed for this step.

## Glutathione biosynthesis, glutamate => glutathione (module M00118, partly present)
(1) L-Glutamate => gamma-L-Glutamyl-L-cysteine. ATP + L-Glutamate + L-Cysteine <=> ADP + Orthophosphate + gamma-L-Glutamyl-L-cysteine (R00894, EC 6.3.2.2). Catalysed by glutamate---cysteine ligase: EN73_08925.
(2) gamma-L-Glutamyl-L-cysteine => Glutathione. ATP + gamma-L-Glutamyl-L-cysteine + Glycine <=> ADP + Orthophosphate + Glutathione (R00497, EC 6.3.2.3). Catalysed by glutamate---cysteine ligase / glutathione synthase: EN73_08925.

## Further reactions
L-Glutamate => L-Glutamyl-tRNA(Glu). tRNA(Glu) + L-Glutamate + ATP <=> L-Glutamyl-tRNA(Glu) + Diphosphate + AMP (R05578, EC 6.1.1.24). Catalysed by nondiscriminating glutamyl-tRNA synthetase: EN73_00815.
Adenylyl-[sulfur-carrier protein] => Thiocarboxy-[sulfur-carrier protein]. [Enzyme]-S-sulfanylcysteine + Adenylyl-[sulfur-carrier protein] + Reduced acceptor <=> AMP + Thiocarboxy-[sulfur-carrier protein] + [Enzyme]-cysteine + Acceptor (R07461, EC 2.8.1.4). Catalysed by tRNA uracil 4-sulfurtransferase: EN73_06760.
4-Amino-2-methyl-5-(phosphooxymethyl)pyrimidine => 4-Amino-5-hydroxymethyl-2-methylpyrimidine diphosphate. ATP + 4-Amino-2-methyl-5-(phosphooxymethyl)pyrimidine <=> ADP + 4-Amino-5-hydroxymethyl-2-methylpyrimidine diphosphate (R04509, EC 2.7.4.7). Catalysed by hydroxymethylpyrimidine/phosphomethylpyrimidine kinase: EN73_04635.
4-Amino-5-hydroxymethyl-2-methylpyrimidine diphosphate + 2-(2-Carboxy-4-methylthiazol-5-yl)ethyl phosphate => Thiamin monophosphate. 4-Amino-5-hydroxymethyl-2-methylpyrimidine diphosphate + 2-(2-Carboxy-4-methylthiazol-5-yl)ethyl phosphate <=> Thiamin monophosphate + Diphosphate + CO2 (R10712, EC 2.5.1.3). Catalysed by thiamine-phosphate pyrophosphorylase: EN73_04645.
1,4-Dihydroxy-2-naphthoate + all-trans-Polyprenyl diphosphate => Demethylmenaquinol. all-trans-Polyprenyl diphosphate + 1,4-Dihydroxy-2-naphthoate <=> Demethylmenaquinol + Diphosphate + CO2 (R10757, EC 2.5.1.74). Catalysed by 1,4-dihydroxy-2-naphthoate polyprenyltransferase: EN73_08555.
Nicotinate D-ribonucleotide => Deamino-NAD+. ATP + Nicotinate D-ribonucleotide <=> Diphosphate + Deamino-NAD+ (R03005, EC 2.7.7.18). Catalysed by nicotinate-nucleotide adenylyltransferase: nadD (EN73_08140).
Deamino-NAD+ => NAD+. ATP + Deamino-NAD+ + Ammonia <=> AMP + Diphosphate + NAD+ (R00189, EC 6.3.1.5). Catalysed by NAD+ synthase: EN73_01765.
D-Fructose 6-phosphate => D-Mannose 6-phosphate. D-Mannose 6-phosphate <=> D-Fructose 6-phosphate (R00772, EC 5.3.1.8). Catalysed by mannose-6-phosphate isomerase: EN73_08270.
D-Glucose 1-phosphate => UDP-glucose. UTP + D-Glucose 1-phosphate <=> Diphosphate + UDP-glucose (R00289, EC 2.7.7.9). Catalysed by UTP--glucose-1-phosphate uridylyltransferase: EN73_02325.
beta-D-Glucuronoside => D-Glucuronate. H2O + beta-D-Glucuronoside <=> D-Glucuronate + Alcohol (R01478, EC 3.2.1.31). Catalysed by beta-glucuronidase: EN73_03935.
2-Oxo-3-hydroxy-4-phosphobutanoate <=> O-Phospho-4-hydroxy-L-threonine. O-Phospho-4-hydroxy-L-threonine + 2-Oxoglutarate <=> 2-Oxo-3-hydroxy-4-phosphobutanoate + L-Glutamate (R05085, EC 2.6.1.52). Catalysed by phosphoserine aminotransferase: EN73_07705.
2-Dehydropantoate => (R)-Pantoate. (R)-Pantoate + NADP+ <=> 2-Dehydropantoate + NADPH + H+ (R02472, EC 1.1.1.169). Catalysed by 2-dehydropantoate 2-reductase: EN73_06645.
Thiamine => Thiamin diphosphate. ATP + Thiamine <=> AMP + Thiamin diphosphate (R00619, EC 2.7.6.2). Catalysed by thiamine pyrophosphokinase: EN73_08700.
Dethiobiotin => Biotin. Dethiobiotin + Sulfur donor + 2 S-Adenosyl-L-methionine + 2 e- + 2 H+ <=> Biotin + 2 L-Methionine + 2 5'-Deoxyadenosine (R01078, EC 2.8.1.6). Catalysed by biotin synthase: EN73_02785.
L-Valine <=> 3-Methyl-2-oxobutanoic acid. L-Valine + 2-Oxoglutarate <=> 3-Methyl-2-oxobutanoic acid + L-Glutamate (R01214, EC 2.6.1.42). Catalysed by branched-chain amino acid aminotransferase: EN73_05945.
Dihydrolipoylprotein => Enzyme N6-(dihydrolipoyl)lysine. Dihydrolipoylprotein + Lipoyl-carrier protein E2 <=> Glycine cleavage system H + Enzyme N6-(dihydrolipoyl)lysine (R12432, EC 2.3.1.204). Catalysed by lipoyl-[GcvH]:protein N-lipoyltransferase: EN73_05500.
Chorismate => 4-Amino-4-deoxychorismate. Chorismate + L-Glutamine <=> 4-Amino-4-deoxychorismate + L-Glutamate (R01716, EC 2.6.1.85). Catalysed by para-aminobenzoate synthetase / 4-amino-4-deoxychorismate lyase: EN73_07520.
4-Amino-4-deoxychorismate => 4-Aminobenzoate. 4-Amino-4-deoxychorismate <=> 4-Aminobenzoate + Pyruvate (R05553, EC 4.1.3.38). Catalysed by para-aminobenzoate synthetase / 4-amino-4-deoxychorismate lyase: EN73_07520.
GTP => 7,8-Dihydroneopterin 3'-triphosphate. GTP + H2O <=> 7,8-Dihydroneopterin 3'-triphosphate + Formate (R00424, EC 3.5.4.16). Catalysed by GTP cyclohydrolase IA: EN73_05760.
4-Methyl-5-(2-phosphooxyethyl)thiazole + 4-Amino-5-hydroxymethyl-2-methylpyrimidine diphosphate => Thiamin monophosphate. 4-Amino-5-hydroxymethyl-2-methylpyrimidine diphosphate + 4-Methyl-5-(2-phosphooxyethyl)thiazole <=> Diphosphate + Thiamin monophosphate (R03223, EC 2.5.1.3). Catalysed by thiamine-phosphate pyrophosphorylase: EN73_04645.
NAD+ => NADP+. ATP + NAD+ <=> ADP + NADP+ (R00104, EC 2.7.1.23). Catalysed by NAD+ kinase: EN73_05650.
Dihydrofolate <=> Folate. Dihydrofolate + NAD+ <=> Folate + NADH + H+ (R02235, EC 1.5.1.3). Catalysed by dihydrofolate reductase: EN73_06460.
Folate => Tetrahydrofolate. Tetrahydrofolate + 2 NAD+ <=> Folate + 2 NADH + 2 H+ (R00937, EC 1.5.1.3). Catalysed by dihydrofolate reductase: EN73_06460.
Tetrahydrofolate <=> THF-L-glutamate. ATP + Tetrahydrofolate + L-Glutamate <=> ADP + Orthophosphate + THF-L-glutamate (R00942, EC 6.3.2.17). Catalysed by dihydrofolate synthase / folylpolyglutamate synthase: EN73_05765.
Folate => Tetrahydrofolate. Tetrahydrofolate + 2 NADP+ <=> Folate + 2 NADPH + 2 H+ (R00940, EC 1.5.1.3). Catalysed by dihydrofolate reductase: EN73_06460.
Dihydrofolate <=> Folate. Dihydrofolate + NADP+ <=> Folate + NADPH + H+ (R02236, EC 1.5.1.3). Catalysed by dihydrofolate reductase: EN73_06460.
Thiamine => 5-(2-Hydroxyethyl)-4-methylthiazole + 4-Amino-5-hydroxymethyl-2-methylpyrimidine. Thiamine + H2O <=> 4-Amino-5-hydroxymethyl-2-methylpyrimidine + 5-(2-Hydroxyethyl)-4-methylthiazole + H+ (R02133, EC 3.5.99.2). Catalysed by thiaminase (transcriptional activator TenA): EN73_04630.
4-Amino-5-hydroxymethyl-2-methylpyrimidine => 4-Amino-2-methyl-5-(phosphooxymethyl)pyrimidine. ATP + 4-Amino-5-hydroxymethyl-2-methylpyrimidine <=> ADP + 4-Amino-2-methyl-5-(phosphooxymethyl)pyrimidine (R03471, EC 2.7.1.49). Catalysed by hydroxymethylpyrimidine/phosphomethylpyrimidine kinase: EN73_04635.
5-(2-Hydroxyethyl)-4-methylthiazole => 4-Methyl-5-(2-phosphooxyethyl)thiazole. ATP + 5-(2-Hydroxyethyl)-4-methylthiazole <=> ADP + 4-Methyl-5-(2-phosphooxyethyl)thiazole (R04448, EC 2.7.1.50). Catalysed by hydroxyethylthiazole kinase: EN73_04640.
Enzyme N6-(dihydrolipoyl)lysine <=> Enzyme N6-(lipoyl)lysine. Enzyme N6-(dihydrolipoyl)lysine + NAD+ <=> Enzyme N6-(lipoyl)lysine + NADH + H+ (R07618, EC 1.8.1.4). Catalysed by dihydrolipoyl dehydrogenase: EN73_04840.
Pyridoxal <=> Pyridoxal phosphate. ATP + Pyridoxal <=> ADP + Pyridoxal phosphate (R00174, EC 2.7.1.35). Catalysed by pyridoxine kinase: EN73_00750.
L-Methionine => S-Adenosyl-L-methionine. Orthophosphate + Diphosphate + S-Adenosyl-L-methionine <=> ATP + L-Methionine + H2O (R00177, EC 2.5.1.6). Catalysed by S-adenosylmethionine synthetase: EN73_04590.
Nicotinate => Nicotinate D-ribonucleotide. Nicotinate D-ribonucleotide + Diphosphate + ADP + Orthophosphate <=> Nicotinate + 5-Phospho-alpha-D-ribose 1-diphosphate + ATP + H2O + H+ (R01724, EC 6.3.4.21). Catalysed by nicotinate phosphoribosyltransferase: EN73_01760.
Pyridoxine <=> Pyridoxine phosphate. ATP + Pyridoxine <=> ADP + Pyridoxine phosphate (R01909, EC 2.7.1.35). Catalysed by pyridoxine kinase: EN73_00750.
L-Cysteine => [Enzyme]-S-sulfanylcysteine. [Enzyme]-cysteine + L-Cysteine <=> [Enzyme]-S-sulfanylcysteine + L-Alanine (R07460, EC 2.8.1.7). Catalysed by cysteine desulfurase: EN73_05670, EN73_06765.
Octanoic acid => [Lipoyl-carrier protein E2]-N6-octanoyl-L-lysine. ATP + Octanoic acid + Lipoyl-carrier protein E2 <=> [Lipoyl-carrier protein E2]-N6-octanoyl-L-lysine + AMP + Diphosphate (R12429, EC 6.3.1.20). Catalysed by lipoate---protein ligase: EN73_04845, EN73_05470.
7,8-Dihydrobiopterin => Tetrahydrobiopterin. Tetrahydrobiopterin + NADP+ <=> 7,8-Dihydrobiopterin + NADPH + H+ (R11765, EC 1.5.1.3). Catalysed by dihydrofolate reductase: EN73_06460.
THF-polyglutamate <=> THF-polyglutamate. ATP + THF-polyglutamate(n) + L-Glutamate <=> ADP + Orthophosphate + THF-polyglutamate(n+1) (R04241, EC 6.3.2.17). Catalysed by dihydrofolate synthase / folylpolyglutamate synthase: EN73_05765.

## Modules complete in this genome
Riboflavin biosynthesis, plants and bacteria, GTP => riboflavin/FMN/FAD (M00125)
Adenine ribonucleotide biosynthesis, IMP => ADP,ATP (M00049)
Pyrimidine ribonucleotide biosynthesis, UMP => UDP/UTP,CDP/CTP (M00052)
C1-unit interconversion, prokaryotes (M00140)
Coenzyme A biosynthesis, pantothenate => CoA (M00120)
